Lactobacillus equigenerosi DSM 18793 = JCM 14505 (Tjmoutinho/Lactobacillus): Fructose and mannose metabolism
Organism: Limosilactobacillus equigenerosi DSM 18793 = JCM 14505
5 reactions and 7 genes.
The model file names no subsystems; reactions are grouped by the subsystem or pathway that their identifiers have in BiGG, VMH, KEGG or MetaCyc, so a group may be only a fragment of its pathway.

1. ATP:D-glyceraldehyde 3-phosphotransferase, EC 2.7.1.28
   ATP + D-Glyceraldehyde <=> ADP + H+ + Glyceraldehyde3-phosphate  (cytosol)
   Genes: 1423742_._3_._peg_._17

2. D-Glucitol:NAD+ 2-oxidoreductase, EC 1.1.1.124, 1.1.1.138, 1.1.1.14
   NAD + Sorbitol <=> NADH + H+ + D-Fructose  (cytosol)
   Genes: 1423742_._3_._peg_._1475 or 1423742_._3_._peg_._317

3. ATP:D-fructose 1-phosphotransferase, EC 2.7.1.3
   ATP + D-Fructose <=> ADP + H+ + D-fructose-1-phosphate  (cytosol)
   Genes: 1423742_._3_._peg_._187

4. ATP:D-fructose-1-phosphate 6-phosphotransferase, EC 2.7.1.56
   ATP + D-fructose-1-phosphate <=> ADP + H+ + D-fructose-1,6-bisphosphate  (cytosol)
   Genes: 1423742_._3_._peg_._295 or 1423742_._3_._peg_._296

5. L-Rhamnulose-1-phosphate lactaldehyde-lyase, EC 4.1.2.19
   L-Rhamnulose 1-phosphate <=> Glycerone-phosphate + L-Lactaldehyde  (cytosol)
   Genes: 1423742_._3_._peg_._258

Genes: 1423742_._3_._peg_._17, 1423742_._3_._peg_._295, 1423742_._3_._peg_._296, 1423742_._3_._peg_._187, 1423742_._3_._peg_._1475, 1423742_._3_._peg_._317, 1423742_._3_._peg_._258